One subsystem of 585528.11 (emmamglass/bacterialvaginosis_interactions), a genome-scale metabolic model of Gardnerella vaginalis ATCC 14018 = JCM 11026: 61 reactions and 52 genes.
The model file names no subsystems; reactions are grouped by the subsystem or pathway that their identifiers have in BiGG, VMH, KEGG or MetaCyc, so a group may be only a fragment of its pathway.
Gene identifiers with a prefix, such as mev:Metev_0772, appear to be sequence matches in KEGG and can belong to other species.

reaction | equation | compartment | EC | gene rule | PMID
2'-Deoxyguanosine 5'-diphosphate:oxidized-thioredoxin | GDP + trdrd <=> dGDP + H2O + trdox | cytosol | 1.17.4.1 | mev:Metev_0772 or gvg:HMPREF0421_21333 or gvg:HMPREF0421_21332 | -
Dgmp Phosphotransferase | ATP + H+ + dGMP <=> ADP + dGDP | cytosol | 2.7.4.12, 2.7.4.8 | gvg:HMPREF0421_20760 | -
dATP:pyruvate O2-phosphotransferase | Phosphoenolpyruvate + H+ + dGDP <=> Pyruvate + dGTP | cytosol | 2.7.1.40 | gvg:HMPREF0421_20976 | -
GTP:pyruvate 2-O-phosphotransferase | Phosphoenolpyruvate + GDP + H+ <=> Pyruvate + GTP | cytosol | 2.7.1.40 | gvg:HMPREF0421_20976 | -
dATP:pyruvate 2-O-phosphotransferase | Phosphoenolpyruvate + H+ + dADP <=> dATP + Pyruvate | cytosol | 2.7.1.40 | gvg:HMPREF0421_20976 | -
2'-Deoxyguanosine 5'-triphosphate diphosphohydrolase | dGTP + H2O => dGMP + PPi + 2 H+ | cytosol | 3.6.1.-, 3.6.1.19 | gvg:HMPREF0421_20398 or hadh:FRZ61_49710 or cst:CLOST_0588 | -
2'-Deoxyguanosine 5'-monophosphate phosphohydrolase | H2O + dGMP => Deoxyguanosine + Phosphate | cytosol | 3.1.3.5 | bih:BIP78_1623 | -
dGTP triphosphohydrolase | H2O + dGTP <=> Triphosphate + Deoxyguanosine + H+ | cytosol | 3.1.5.1 | gvg:HMPREF0421_20910 | -
2'-Deoxyadenosine 5'-diphosphate:oxidized-thioredoxin | ADP + trdrd <=> dADP + H2O + trdox | cytosol | 1.17.4.1 | mev:Metev_0772 or gvg:HMPREF0421_21333 or gvg:HMPREF0421_21332 | -
Atp:Damp Phosphotransferase | dAMP + ATP + H+ <=> ADP + dADP | cytosol | 2.7.4.11, 2.7.4.3 | gvg:HMPREF0421_21262 | -
1-(5'-Phosphoribosyl)-5-Amino-4-Imidazolecarboxamide:Pyrophosphate Phosphoribosyltransferase | 5-Amino-4-imidazolecarboxyamide + PRPP => AICAR + PPi + H+ | cytosol | 2.4.2.7 | gvg:HMPREF0421_20854 or syf:Synpcc7942_2454 | -
6-N-(1,2-Dicarboxyethyl)Amp Amp-Lyase | SAICAR <=> Fumarate + AICAR | cytosol | 4.3.2.2 | gvg:HMPREF0421_20644 | -
6-N-(1,2-dicarboxyethyl)AMP AMP-lyase | Adenylosuccinate <=> AMP + Fumarate | cytosol | 4.3.2.2 | gvg:HMPREF0421_20644 | -
10-Formyltetrahydrofolate:5'-phosphoribosyl-5-amino-4- | 10-Formyltetrahydrofolate + AICAR <=> FAICAR + Tetrahydrofolate | cytosol | 2.1.2.3 | gvg:HMPREF0421_20852 | -
Phosphoribosylglycinamide Formyltransferase | 10-Formyltetrahydrofolate + GAR <=> H+ + Tetrahydrofolate + N-Formyl-GAR | cytosol | 2.1.2.2 | gvg:HMPREF0421_20872 | -
Phosphoribosylformylglycinamidine Synthase | H2O + ATP + L-Glutamine + N-Formyl-GAR => ADP + Phosphate + L-Glutamate + H+ + 5'-Phosphoribosylformylglycinamidine | cytosol | 6.3.5.3 | gvg:HMPREF0421_20874 | -
Phosphoribosylformylglycinamidine Cyclo-Ligase | 5'-Phosphoribosylformylglycinamidine + ATP <=> ADP + Phosphate + H+ + AIR | cytosol | 6.3.3.1 | clt:CM240_2724 or gvh:HMPREF9231_0692 | -
5-Amino-1-(5-Phospho-D-Ribosyl)Imidazole:Carbon-Dioxide Ligase (Adp-Forming) | H2CO3 + AIR + ATP => 5-phosphoribosyl-5-carboxyaminoimidazole + ADP + Phosphate + 2 H+ | cytosol | 6.3.4.18 | gvg:HMPREF0421_20882 | -
IMP 1,2-hydrolase (decyclizing) | FAICAR => H2O + IMP | cytosol | 2.1.2.3, 3.5.4.10 | gvg:HMPREF0421_20852 | -
IMP dehydrogenase | H2O + NAD + IMP <=> NADH + H+ + XMP | cytosol | 1.1.1.205 | gvg:HMPREF0421_20803 or gvg:HMPREF0421_20943 | -
Gmp Synthetase | ATP + NH3 + XMP => PPi + AMP + 3 H+ + GMP | cytosol | 6.3.4.1, 6.3.5.2 | gvg:HMPREF0421_20578 | -
Guanylate Kinase | ATP + H+ + GMP <=> ADP + GDP | cytosol | 2.7.4.8 | gvg:HMPREF0421_20760 | -
5'-AMP nucleotidase | H2O + GMP <=> Phosphate + Guanosine | cytosol | 3.1.3.5 | bih:BIP78_1623 | -
Guanosine ribohydrolase | Guanosine + H2O <=> Guanine + beta-D-Ribofuranose | cytosol | 3.2.2.1 | gvg:HMPREF0421_20900 or gvg:HMPREF0421_21146 or gvh:HMPREF9231_1032 | -
Diphosphate 5-Phospho-Alpha-D-Ribosyltransferase | Guanine + PRPP => PPi + H+ + GMP | cytosol | 2.4.2.22, 2.4.2.7, 2.4.2.8 | gvg:HMPREF0421_20854 or syf:Synpcc7942_2454 or gvh:HMPREF9231_0433 or gvg:HMPREF0421_20441 | -
Inosinase | Inosine + H2O <=> HYXN + beta-D-Ribofuranose | cytosol | 3.2.2.1, 3.2.2.2 | gvg:HMPREF0421_20900 or gvg:HMPREF0421_21146 or gvh:HMPREF9231_1032 | -
Hypoxanthine Phosphoribosyltransferase | PRPP + HYXN => PPi + H+ + IMP | cytosol | 2.4.2.8 | gvg:HMPREF0421_20441 | -
5'-AMP nucleotidase | H2O + IMP <=> Phosphate + Inosine | cytosol | 3.1.3.5, 3.1.3.99 | bih:BIP78_1623 | -
ADENYLOSUCCINATE-SYNTHASE-RXN | GTP + L-Aspartate + IMP => Phosphate + GDP + 2 H+ + Adenylosuccinate | cytosol | 6.3.4.4 | gvg:HMPREF0421_20055 | -
N-Ribosyladenine Ribohydrolase | Adenosine + H2O <=> Adenine + beta-D-Ribofuranose | cytosol | 3.2.2.1, 3.2.2.7 | gvg:HMPREF0421_20900 or gvg:HMPREF0421_21146 or gvh:HMPREF9231_1032 | -
ADENPRIBOSYLTRAN-RXN | PRPP + Adenine => PPi + AMP + H+ | cytosol | 2.4.2.7, 2.4.2.8 | gvg:HMPREF0421_20854 or syf:Synpcc7942_2454 or gvg:HMPREF0421_20441 | -
Amp Phosphoribohydrolase | H2O + AMP <=> alpha-D-Ribose 5-phosphate + Adenine | cytosol | 3.2.2.4 | prag:EKN56_03970 | -
GMP synthase | H2O + ATP + L-Glutamine + XMP => PPi + AMP + L-Glutamate + 3 H+ + GMP | cytosol | 6.3.5.2 | gvg:HMPREF0421_20578 | -
Xanthosine 5'-Phosphate Phosphohydrolase | H2O + XMP => Phosphate + Xanthosine | cytosol | 3.1.3.5 | bih:BIP78_1623 | -
RXN0-363 | Xanthosine + H2O <=> D-Ribose + XAN | cytosol | 3.2.2.1, 3.2.2.8 | gvg:HMPREF0421_20900 or gvg:HMPREF0421_21146 or gvh:HMPREF9231_1032 | -
Xmp:Pyrophosphate Phosphoribosyltransferase | PRPP + XAN => PPi + H+ + XMP | cytosol | 2.4.2.22, 2.4.2.8 | gvh:HMPREF9231_0433 or gvg:HMPREF0421_20441 | -
3.6.4.9-RXN | H2O + ATP => ADP + Phosphate + H+ | cytosol | 3.6.1.15, 3.6.1.3, 3.6.1.5 | cmq:B840_02390 or cben:EG339_12470 or cki:Calkr_2296 | -
2'-Deoxyinosine-5'-triphosphate pyrophosphohydrolase | dITP + H2O => dIMP + PPi + 2 H+ | cytosol | 3.6.1.-, 3.6.1.19 | gvg:HMPREF0421_20398 or hadh:FRZ61_49710 or cst:CLOST_0588 | -
GTP diphosphohydrolase (diphosphate-forming) | GTP + H2O => PPi + 2 H+ + GMP | cytosol | 3.6.1.19, 3.6.1.8 | gvg:HMPREF0421_20398 or hadh:FRZ61_49710 or cst:CLOST_0588 | -
Inosine 5'-triphosphate pyrophosphohydrolase | ITP + H2O => IMP + PPi + 2 H+ | cytosol | 3.6.1.-, 3.6.1.19, 3.6.1.8 | gvg:HMPREF0421_20398 or hadh:FRZ61_49710 or cst:CLOST_0588 | -
Gtp Diphosphokinase | ATP + GTP <=> Guanosine 5'-triphosphate,3'-diphosphate + AMP + 2 H+ | cytosol | 2.7.6.5 | gvg:HMPREF0421_21112 or gvg:HMPREF0421_20625 | -
Guanosine-5'-Triphosphate,3'-Diphosphate Pyrophosphatase | H2O + Guanosine 5'-triphosphate,3'-diphosphate => Guanosine 3',5'-bis(diphosphate) + Phosphate + H+ | cytosol | 3.6.1.11, 3.6.1.40 | gvg:HMPREF0421_20721 | -
Guanosine-3',5'-bis(diphosphate) 3'-pyrophosphohydrolase | H2O + Guanosine 3',5'-bis(diphosphate) => PPi + GDP | cytosol | 3.1.7.2 | gvg:HMPREF0421_20625 | -
Adenylate Cyclase, Nucleus | ATP => cAMP + PPi + H+ | cytosol | 4.6.1.1 | teh:GKE56_07695 or ter:Tery_3412 or arp:NIES39_A07050 or aba:Acid345_2395 | -
Guanylate Cyclase, Nucleus | GTP => cGMP + PPi + H+ | cytosol | 4.6.1.1, 4.6.1.2 | teh:GKE56_07695 or ter:Tery_3412 or arp:NIES39_A07050 or aba:Acid345_2395 | -
Adenylokinase | ATP + AMP + H+ <=> 2 ADP | cytosol | 2.7.4.3 | gvg:HMPREF0421_21262 | -
Sulfate Adenylyltransferase | APS + PPi => Sulfate + ATP | cytosol | 2.7.7.4 | rpe:RPE_1761 or gak:X907_0578 or azt:TSH58p_03810 or pmob:HG718_01310 or abq:ABAZ39_06030 | -
Adenylylsulfate Kinase | ATP + APS <=> 3-phosphoadenylylsulfate + ADP + H+ | cytosol | 2.7.1.25 | rpe:RPE_1761 or gak:X907_0578 or azt:TSH58p_03810 or pmob:HG718_01310 or abq:ABAZ39_06030 | -
5-carboxyamino-1-(5-phospho-D-ribosyl)imidazole carboxymutase | 5'-Phosphoribosyl-4-carboxy-5-aminoimidazole => H+ + 5-phosphoribosyl-5-carboxyaminoimidazole | cytosol | 5.4.99.18 | gvg:HMPREF0421_20883 | -
5'-Nucleotidase | H2O + AMP => Phosphate + Adenosine | cytosol | 3.1.3.5 | bih:BIP78_1623 | -
2'-Deoxyadenosine 5'-monophosphate phosphohydrolase | H2O + dAMP => Deoxyadenosine + Phosphate | cytosol | 3.1.3.5 | bih:BIP78_1623 | -
Phosphoribosylaminoimidazole-Succinocarboxamide Synthetase | ATP + L-Aspartate + 5'-Phosphoribosyl-4-carboxy-5-aminoimidazole => ADP + Phosphate + 2 H+ + SAICAR | cytosol | 6.3.2.6 | gvg:HMPREF0421_20873 | -
P1,P4-Bis(5'-nucleosyl)-tetraphosphate nucleotidohydrolase | XppppX + H2O => H+ + XMP + XTP | cytosol | 3.6.1.17 | pas:Pars_2202 | -
XTP pyrophosphohydrolase | XTP + H2O => PPi + 2 H+ + XMP | cytosol | 3.6.1.-, 3.6.1.19, 3.6.1.66 | gvg:HMPREF0421_20398 or hadh:FRZ61_49710 or cst:CLOST_0588 | -
Bis(5'-Nucleosyl)-Tetraphosphatase (Asymmetrical) | GppppG + H2O => GTP + H+ + GMP | cytosol | 3.6.1.17 | pas:Pars_2202 | -
Glutamine Ribosylpyrophosphate 5-Phosphate Amidotransferase | H2O + L-Glutamine + PRPP => PPi + L-Glutamate + H+ + 5-Phosphoribosylamine | cytosol | 2.4.2.14 | gvg:HMPREF0421_20875 | -
Phosphoribosylglycinamide Synthetase | 5-Phosphoribosylamine + ATP + Glycine => GAR + ADP + Phosphate + H+ | cytosol | 6.3.4.13 | gvg:HMPREF0421_20877 | -
Adp-Ribose Pyrophosphatase | ADPribose + H2O => AMP + 2 H+ + ribose-5-phosphate | cytosol | 3.6.1.-, 3.6.1.13, 3.6.1.21 | abf:AMK58_07700 | -
APS:ATP adenylyltransferase | ATP + APS => Sulfate + H+ + AppppA | cytosol | 2.7.7.53 | cef:CE0265 | -
P1,P4-Bis(5'-Adenosyl)-Tetraphosphate Adenylohydrolase | AppppA + H2O <=> ATP + AMP + H+ | cytosol | 3.6.1.17, 3.6.1.61 | pas:Pars_2202 | -
ADP:ATP adenylyltransferase | ATP + ADP => Phosphate + H+ + AppppA | cytosol | 2.7.7.53 | cef:CE0265 | -

Genes: mev:Metev_0772, gvg:HMPREF0421_21333, gvg:HMPREF0421_21332, gvg:HMPREF0421_20578, gvg:HMPREF0421_20854, syf:Synpcc7942_2454, gvg:HMPREF0421_20441, gvh:HMPREF9231_0433, cmq:B840_02390, cben:EG339_12470, cki:Calkr_2296, gvg:HMPREF0421_20644, gvg:HMPREF0421_20900, gvg:HMPREF0421_21146, gvh:HMPREF9231_1032, gvg:HMPREF0421_20398, hadh:FRZ61_49710, cst:CLOST_0588, gvg:HMPREF0421_20760, gvg:HMPREF0421_21112, gvg:HMPREF0421_20625, teh:GKE56_07695, ter:Tery_3412, arp:NIES39_A07050, aba:Acid345_2395, gvg:HMPREF0421_20877, gvg:HMPREF0421_20872, gvg:HMPREF0421_21262, gvg:HMPREF0421_20803, gvg:HMPREF0421_20943, gvg:HMPREF0421_20882, rpe:RPE_1761, gak:X907_0578, azt:TSH58p_03810, pmob:HG718_01310, abq:ABAZ39_06030, gvg:HMPREF0421_20976, gvg:HMPREF0421_20883, bih:BIP78_1623, gvg:HMPREF0421_20910, clt:CM240_2724, gvh:HMPREF9231_0692, prag:EKN56_03970, gvg:HMPREF0421_20873, gvg:HMPREF0421_20055, pas:Pars_2202, gvg:HMPREF0421_20721, gvg:HMPREF0421_20874, gvg:HMPREF0421_20852, gvg:HMPREF0421_20875, abf:AMK58_07700, cef:CE0265

Subsystem: Purine metabolism